One subsystem of AGORA2 Erysipelotrichaceae bacterium sp 3 1 53, a genome-scale metabolic model of Erysipelotrichaceae bacterium sp 3 1 53, version 2.01: 4 reactions and 7 genes.

1. (5-Glutamyl)-peptide:amino-acid 5-glutamyltransferase, EC 2.3.2.2
   L-3-Cyanoalanine + L-glutamate + proton <=> gamma-Glutamyl-beta-cyanoalanine + Water  (cytosol)
   Genes: 658659.3.peg.3642
   MetaNetX MNXR74185

2. (5-Glutamyl)-peptide:amino-acid 5-glutamyltransferase, EC 2.3.2.2
   L-3-Cyanoalanine + L-glutamate + 2 proton => gamma-Glutamyl-3-aminopropiononitrile + Carbon dioxide + Water  (cytosol)
   Genes: 658659.3.peg.3642
   MetaNetX MNXR79647

3. Alanyl Aminopeptidase (Cys-Gly), EC 3.4.11.1, 3.4.11.2, 3.4.11.23, 3.4.13.-, 3.4.13.18
   L-cysteinylglycine + Water => L-cysteine + Glycine  (cytosol)
   Genes: 658659.3.peg.1570 or 658659.3.peg.1570 or (658659.3.peg.3187 and 658659.3.peg.3528 and 658659.3.peg.3944) or 658659.3.peg.3991 or 658659.3.peg.817
   Rhea 28786; KEGG R00899; MetaNetX MNXR95828

4. Gamma-glutamyltransferase, EC 2.3.2.2
   L-cysteinylglycine + L-glutamate => Reduced glutathione + Water  (cytosol)
   Genes: 658659.3.peg.3642
   MetaNetX MNXR31648

Subsystem: Glutathione metabolism